A KEGG organism pathway
Organism: Flavobacterium sp. SLB02 (Prokaryotes > Bacteria > Bacteroidota > Flavobacterium)
Genes are placed on KEGG's reference pathway by orthology. The organism may not use every step.
Only part of this genome's gene assignments is listed here.

[Reactions]
  3-Hydroxy-L-kynurenine => 3-Hydroxyanthranilate. 3-Hydroxy-L-kynurenine + H2O <=> 3-Hydroxyanthranilate + L-Alanine (R02668, EC 3.7.1.3). Catalysed by kynureninase: kynU (GIY83_22300).
  3-Hydroxyanthranilate => Cinnavalininate. 2 3-Hydroxyanthranilate + 4 Oxygen <=> Cinnavalininate + 2 Superoxide + 2 Hydrogen peroxide + 2 H+ (R02670, EC 1.11.1.21). Catalysed by catalase-peroxidase: katG (GIY83_04795).
  L-Formylkynurenine => Formylanthranilate. L-Formylkynurenine + H2O <=> Formylanthranilate + L-Alanine (R03936, EC 3.7.1.3). Catalysed by kynureninase: kynU.
  L-Kynurenine => Anthranilate. L-Kynurenine + H2O <=> Anthranilate + L-Alanine (R00987, EC 3.7.1.3). Catalysed by kynureninase: kynU.
  2-Oxoadipate => Glutaryl-CoA. 2-Oxoadipate + CoA + NAD+ <=> Glutaryl-CoA + CO2 + NADH + H+ (R01933, EC 1.2.1.-). Catalysed by dihydrolipoyl dehydrogenase: lpdA (GIY83_02460), lpdA (GIY83_10995), lpdA (GIY83_14390).
  Acetoacetyl-CoA => Acetyl-CoA. 2 Acetyl-CoA <=> CoA + Acetoacetyl-CoA (R00238, EC 2.3.1.9). Catalysed by acetyl-CoA C-acetyltransferase: GIY83_02770.

The pathway described above: Tryptophan metabolism - Flavobacterium sp. SLB02
KEGG pathway flz00380
Class: Metabolism > Amino acid metabolism
